One subsystem of AGORA2 Pseudomonas aeruginosa E2, a genome-scale metabolic model of Pseudomonas aeruginosa E2, version 2.01: 4 reactions and 6 genes.
Reactions are grouped by the subsystem they have in other AGORA2 strains.

1. GTP Cyclohydrolase I, EC 3.5.4.16
   GTP + H2O -> 7,8-dihydroneopterin 3-triphosphate(4-) + Formate + H+  (cytoplasm)
   Genes: 1163395.3.1496_1.peg or 1163395.3.3333_1.peg or 1163395.3.5798_2.peg

2. Tetrahydrobiopterin-4A-Carbinolamine Dehydratase
   4a-hydroxytetrahydrobiopterin -> 6,7-dihydrobiopterin + H2O  (cytoplasm)
   Genes: WP_003085898.1 or P998_RS23920

3. 6, 7-Dihydropteridine Reductase, EC 1.5.1.34
   6,7-dihydrobiopterin + H+ + NADH -> NAD+ + 5,6,7,8-tetrahydrobiopterin  (cytoplasm)
   Genes: P998_RS27600

4. NADPH:6, 7-Dihydropteridine Oxidoreductase Ec:1.5.1.34
   6,7-dihydrobiopterin + H+ + NADPH -> NADP+ + 5,6,7,8-tetrahydrobiopterin  (cytoplasm)
   Genes: P998_RS27600

Subsystem: Tetrahydrobiopterin metabolism